Nitrogen metabolism in Escherichia coli str. K-12 substr. MG1655
Subsystem of m9-EX_glc__D_e:10.0-EX_glu__L_e:8.33Context_Model (extrevaro/e-merlin), a genome-scale metabolic model of Escherichia coli str. K-12 substr. MG1655. It holds 9 reactions and 12 genes.
The model file names no subsystems; reactions are grouped by the subsystem or pathway that their identifiers have in BiGG, VMH, KEGG or MetaCyc, so a group may be only a fragment of its pathway.

- Dopamine + H2O + O2 → 3,4-Dihydroxyphenylacetaldehyde + Hydrogen peroxide + Ammonium in the periplasm. 4-(2-Aminoethyl)-1,2-benzenediol:oxygen oxidoreductase(deaminating)(flavin-containing) (EC 1.4.3.21, 1.4.3.4, 1.4.9.2), encoded by tynA [b1386].
- Allantoin + H2O → Allantoate + H+ in the cytosol. Allantoinase (EC 3.5.2.5), encoded by allB [b0512].
- ATP C10H12N5O13P3 + CO2 + Ammonium ⇌ ADP C10H12N5O10P2 + Carbamoyl phosphate + 2 H+ in the cytosol. Carbamate kinase (EC 2.7.2.2), encoded by yahI [b0323] or ybcF [b0521] or yqeA [b2874].
- Cyanate + 3 H+ + Bicarbonate → 2 CO2 + Ammonium in the cytosol. Cyanate aminohydrolase (EC 4.2.1.104), encoded by cynS [b0340].
- Nitrate [periplasm] + Ubiquinol-8 [cytosol] → H2O [periplasm] + Nitrite [periplasm] + Ubiquinone-8 [cytosol]. Nitrate reductase (Ubiquinol-8), encoded by napC [b2202] and napB [b2203] and napH [b2204] and napG [b2205] and napA [b2206].
- Menaquinol 8 [cytosol] + Nitrate [periplasm] → H2O [periplasm] + Menaquinone 8 [cytosol] + Nitrite [periplasm]. Nitrate reductase (Menaquinol-8) (periplasm) (EC 1.7.99.4), encoded by napC [b2202] and napB [b2203] and napA [b2206].
- H2O + O2 + Phenethylamine → Hydrogen peroxide + Ammonium + Phenylacetaldehyde in the periplasm. Phenethylamine oxidase (EC 1.4.3.21, 1.4.3.22, 1.4.3.4), encoded by tynA [b1386].
- H2O + O2 + Tyramine → 4-Hydroxyphenylacetaldehyde + Hydrogen peroxide + Ammonium in the periplasm. Tyramine:oxygen oxidoreductase(deaminating)(flavin-containing) (periplasm) (EC 1.4.3.21, 1.4.3.22, 1.4.3.4), encoded by tynA [b1386].
- H2O + 2 H+ + (-)-Ureidoglycolate → CO2 + Glyoxylate + 2 Ammonium in the cytosol. Ureidoglycolate hydrolase (EC 3.5.1.116, 3.5.3.19), encoded by allA [b0505].